Reactions with no subsystem in Streptococcus agalactiae STIR CD 29
Subsystem of AGORA2 Streptococcus agalactiae STIR CD 29, a genome-scale metabolic model of Streptococcus agalactiae STIR CD 29, version 2.01. It holds 8 reactions and 10 genes.

- ADP [cytosol] + 4 H+ [extracellular space] + phosphate [cytosol] → ATP [cytosol] + H2O [cytosol] + 3 H+ [cytosol]. ATP synthase (four protons for one ATP) (EC 3.6.3.14), encoded by SAG0133_RS0102485 and unknown gene and SAG0133_RS0102475 and unknown genes and SAG0133_RS0102480 and SAG0133_RS0102490 and SAG0133_RS0102495 and unknown gene. MetaNetX MNXR81785.
- 2 H+ [cytosol] + 0.5 O2 [cytosol] + Ubiquinol-8 [cytosol] → H2O [cytosol] + 2 H+ [extracellular space] + Ubiquinone-8 [cytosol]. cytochrome oxidase bd (ubiquinol-8: 2 protons) (EC 1.10.3.14), encoded by 1154857.3.191_19.peg or 1154857.3.192_17.peg. MetaNetX MNXR55178.
- Hydrogen [cytosol] + 2 H+ [cytosol] + Ubiquinone-8 [cytosol] → 2 H+ [extracellular space] + Ubiquinol-8 [cytosol]. hydrogenase (ubiquinone-8: 2 protons) (EC 1.12.99.6), encoded by unknown genes and SAG0133_RS0100985. MetaNetX MNXR69266.
- H+ + NADH + Ubiquinone-8 → NAD+ + Ubiquinol-8 in the cytosol. NADH dehydrogenase (ubiquinone-8 ) (EC 1.6.5.3), encoded by SAG0133_RS0100990 or SAG0133_RS0105175. MetaNetX MNXR83430.
- 2-Demethylmenaquinone 8 + H+ + NADH → 2-Demethylmenaquinol 8 + NAD+ in the cytosol. NADH dehydrogenase (demethylmenaquinone-8 & 0 protons) (EC 1.6.5.3), encoded by SAG0133_RS0105175 or SAG0133_RS0100990. MetaNetX MNXR26765.
- 2 H+ [cytosol] + Menaquinol 8 [cytosol] + 0.5 O2 [cytosol] → H2O [cytosol] + 2 H+ [extracellular space] + Menaquinone 8 [cytosol]. cytochrome oxidase bd (menaquinol-8: 2 protons) (EC 1.10.3.12), encoded by 1154857.3.191_19.peg or 1154857.3.192_17.peg. MetaNetX MNXR68616.
- H+ + Menaquinone 8 + NADH → Menaquinol 8 + NAD+ in the cytosol. NADH dehydrogenase (menaquinone-8 & 0 protons) (EC 1.6.5.3), encoded by SAG0133_RS0100990 or SAG0133_RS0105175. MetaNetX MNXR83428.
- 0.0079397 10-Formyltetrahydrofolate + 0.0079397 2-Demethylmenaquinone 8 + 0.0079397 5-Methyltetrahydrofolate + 0.0079397 acyl carrier protein + 0.0018061 Peptidoglycan polymer (n subunits) + 0.0079397 Adenosylcobalamin + 0.0018061 Anteisoheptadecanoyllipoteichoic acid (n=24), linked, unsubstituted + 0.0018061 Anteisoheptadecanoyllipoteichoic acid (n=24), linked, N-acetyl-D-glucosamine + 0.0018061 Anteisoheptadecanoyllipoteichoic acid (n=24), linked, D-alanine substituted + 0.0018061 Anteisoheptadecanoyllipoteichoic acid (n=24), linked, glucose substituted + 0.26756 L-alanine + 0.0079397 S-Adenosyl-L-methionine + 0.1934 L-arginine + 0.14833 L-asparagine + 0.14833 L-aspartate + 41.2914 ATP + 0.0079397 calcium(2+) + 0.0079397 Chloride + 0.0085871 cardiolipin (tetraoctadecanoyl, n-C18:0) + 0.0085871 cardiolipin (14-methyl-hexadecanoyl, anteiso-C17) + 0.0085871 cardiolipin (15-methyl-hexadecanoyl, iso-C17) + 0.0079397 CoA + 0.0079397 Co2+ + 0.026124 CTP + 0.0079397 Cu2+ + 0.056954 L-cysteine + 0.017363 dATP + 0.0095146 dCTP + 0.0095146 dGTP + DNA replication + 0.017363 dTTP + 0.0079397 FAD + 0.0079397 Fe2+ + 0.0079397 Fe3+ + 0.261 L-glutamine + 0.261 L-glutamate + 0.40933 Glycine + 0.0018061 glycerol teichoic acid (n=45), linked, unsubstituted + 0.0018061 glycerol teichoic acid (n=45), linked, D-ala substituted + 0.0018061 glycerol teichoic acid (n=45), linked, glucose substituted + 0.0079397 Reduced glutathione + 0.042403 GTP + 41.257 H+ + 0.081948 L-histidine + 0.0018061 Isoheptadecanoyllipoteichoic acid (n=24), linked, unsubstituted + 0.0018061 Isoheptadecanoyllipoteichoic acid (n=24), linked, N-acetyl-D-glucosamine + 0.0018061 Isoheptadecanoyllipoteichoic acid (n=24), linked, D-alanine substituted + 0.0018061 Isoheptadecanoyllipoteichoic acid (n=24), linked, glucose substituted + 0.27043 L-isoleucine + 0.0079397 potassium + 0.34746 L-leucine + 0.3237 L-lysine + 0.1135 L-methionine + 0.0079397 magnesium + 0.0079397 Mn2+ + 0.0079397 Menaquinone 8 + 0.0079397 NAD+ + 0.0079397 NADP+ + 0.0085871 phosphatidylethanolamine (dioctadecanoyl, n-C18:0) + 0.0085871 Phosphatidylethanolamine (14-methyl-hexadecanoyl, anteiso-C17) + 0.0085871 Phosphatidylethanolamine (15-methyl-hexadecanoyl, iso-C17) + 0.0085871 Phosphatidylglycerol (dioctadecanoyl, n-C18:0) + 0.0085871 Phosphatidylglycerol (14-methyl-hexadecanoyl, anteiso-C17) + 0.0085871 Phosphatidylglycerol (15-methyl-hexadecanoyl, iso-C17) + 0.17619 L-phenylalanine + 0.0079397 Protoheme + 0.16103 L-proline + Protein biosynthesis + 0.0079397 Putrescine + 0.0079397 Pyridoxal 5-phosphate + 0.0079397 Ubiquinone-8 + 0.0079397 Riboflavin + RNA transcription + 0.21675 L-serine + 0.0079397 Siroheme + 0.0079397 sulfate + 0.0079397 Spermidine + 0.0018061 Stearoyllipoteichoic acid (n=24), linked, unsubstituted + 0.0018061 Stearoyllipoteichoic acid (n=24), linked, N-acetyl-D-glucosamine + 0.0018061 Stearoyllipoteichoic acid (n=24), linked, D-alanine substituted + 0.0018061 Stearoyllipoteichoic acid (n=24), linked, glucose substituted + 0.0018061 minor teichoic acid (acetylgalactosamine glucose phosphate, n=30) + 0.0079397 5,6,7,8-Tetrahydrofolate + 0.0079397 Thiamine diphosphate + 0.18684 L-threonine + 0.054496 L-tryptophan + 0.11104 L-tyrosine + 0.0018061 Undecaprenyl diphosphate + 0.028225 UTP + 0.30772 L-valine + 0.0079397 Zinc → 0.0072242 Peptidoglycan polymer (n-1 subunits) + 41.257 ADP + 0.0079397 apoprotein + Produced biomass + 0.0079397 Cobinamide + 0.0079397 5,6-Dimethylbenzimidazole + 45.354 H2O + 41.2491 phosphate + 0.1849 Diphosphate in the cytosol. bio1, no gene assigned.

Genes: SAG0133_RS0102485, SAG0133_RS0102475, SAG0133_RS0102480, SAG0133_RS0102490, SAG0133_RS0102495, 1154857.3.191_19.peg, 1154857.3.192_17.peg, SAG0133_RS0100985, SAG0133_RS0100990, SAG0133_RS0105175